Pathway: Nonribosomal peptide structures - Bacillus sp. SB49
KEGG pathway basb01054
Organism: Bacillus sp. SB49 (Prokaryotes > Bacteria > Bacilli > Bacillus)
The steps and any description are KEGG's general ones. This genome's genes are matched to them by orthology.
Class: Metabolism > Metabolism of terpenoids and polyketides

## Genes
M662_18540: aspartate/glutamate racemase family protein [K01779; EC 5.1.1.13]
